Pantothenate and CoA biosynthesis in Megamonas hypermegale ART12/1
Subsystem of 657316.3 (emmamglass/PATHGENN), a genome-scale metabolic model of Megamonas hypermegale ART12/1. It holds 14 reactions and 15 genes.
The model file names no subsystems; reactions are grouped by the subsystem or pathway that their identifiers have in BiGG, VMH, KEGG or MetaCyc, so a group may be only a fragment of its pathway.
Gene identifiers with a prefix, such as mfun:GXM21_01545, appear to be sequence matches in KEGG and can belong to other species.

reaction | equation | compartment | EC | gene rule | PMID
rxn37906_c: (R)-Pantoate:NADP+ 2-oxidoreductase | Pantoate + NADP <-> NADPH + H+ + 2-Dehydropantoate | cytosol | 1.1.1.169 | mfun:GXM21_01545 | -
rxn30578_c: 3-CH3-2-OXOBUTANOATE-OH-CH3-XFER-RXN | H2O + 3-Methyl-2-oxobutanoate + 5-10-Methylenetetrahydrofolate <-> 2-Dehydropantoate + Tetrahydrofolate | cytosol | 2.1.2.11 | mfun:GXM21_02345 | -
rxn02128_c: ATP:pantothenate 4'-phosphotransferase | Pantetheine + ATP <-> Phosphopantetheine + ADP + H+ | cytosol | 2.7.1.33, 2.7.1.34 | mhg:MHY_25580 or mfun:GXM21_08530 | -
rxn32643_c: Pantetheine-Phosphate Adenylyltransferase | ATP + Phosphopantetheine -> PPi + Dephospho-CoA | cytosol | 2.7.7.3 | mhg:MHY_16250 | -
rxn33067_c: Dephospho-Coa Kinase | ATP + Dephospho-CoA -> ADP + CoA + H+ | cytosol | 2.7.1.24 | mfun:GXM21_09775 or mhg:MHY_07310 | -
rxn02176_c: Dephospho-CoA nucleotidohydrolase | H2O + Dephospho-CoA <-> AMP + 2 H+ + Phosphopantetheine | cytosol | 3.6.1.9 | smeg:C770_GR4Chr1486 | -
rxn12510_c: ATP:pantothenate 4'-phosphotransferase | PAN + ATP <-> ADP + H+ + 4-phosphopantothenate | cytosol | 2.7.1.33 | mhg:MHY_25580 or mfun:GXM21_08530 | -
rxn09177_c: (R)-4'-Phosphopantothenate:L-Cysteine Ligase | 4-phosphopantothenate + CTP + L-Cysteine -> PPi + CMP + 2 H+ + (R)-4'-Phosphopantothenoyl-L-cysteine | cytosol | 6.3.2.5 | mfun:GXM21_06700 or mhg:MHY_10440 | -
rxn02341_c: N-[(R)-4'-Phosphopantothenoyl]-L-cysteine carboxy-lyase | (R)-4'-Phosphopantothenoyl-L-cysteine + H+ -> Phosphopantetheine + CO2 | cytosol | 4.1.1.36 | mfun:GXM21_06700 or mhg:MHY_10440 | -
rxn03047_c: ATP:pantothenate 4'-phosphotransferase | N-Pantothenoylcysteine + ATP <-> ADP + H+ + (R)-4'-Phosphopantothenoyl-L-cysteine | cytosol | 2.7.1.33 | mhg:MHY_25580 or mfun:GXM21_08530 | -
rxn06023_c: CoA:apo-[acyl-carrier-protein] pantetheinephosphotransferase | apo-ACP + CoA <-> Adenosine 3-5-bisphosphate + ACP | cytosol | 2.7.8.-, 2.7.8.7 | mhg:MHY_24110 | -
rxn33164_c: Acetolactate Synthase | 2 Pyruvate + H+ -> CO2 + ALCTT | cytosol | 2.2.1.6 | mhg:MHY_23730 or mhg:MHY_23720 | -
rxn33637_c: 2,3-Dihydroxy-3-Methylbutanoate:Nadp+ Oxidoreductase (Isomerizing) | ALCTT + NADPH + H+ <-> NADP + 2,3-Dihydroxy-isovalerate | cytosol | 1.1.1.86 | mhg:MHY_23740 | -
rxn32553_c: 2,3-Dihydroxy-3-methylbutanoate hydro-lyase | 2,3-Dihydroxy-isovalerate -> H2O + 3-Methyl-2-oxobutanoate | cytosol | 4.2.1.9 | mhg:MHY_03040 | -

Genes: mfun:GXM21_02345, mfun:GXM21_01545, mhg:MHY_03040, mfun:GXM21_09775, mhg:MHY_07310, mfun:GXM21_06700, mhg:MHY_10440, mhg:MHY_25580, mfun:GXM21_08530, mhg:MHY_23740, mhg:MHY_24110, mhg:MHY_23730, mhg:MHY_23720, mhg:MHY_16250, smeg:C770_GR4Chr1486